One subsystem of Lactobacillus delbrueckii subsp. bulgaricus strain Lb1-WT (Tjmoutinho/Lactobacillus), a genome-scale metabolic model of Lactobacillus delbrueckii subsp. bulgaricus: 18 reactions and 4 genes.
The model file names no subsystems; reactions are grouped by the subsystem or pathway that their identifiers have in BiGG, VMH, KEGG or MetaCyc, so a group may be only a fragment of its pathway.

- NADH + 2 H+ + (2E)-Dodecenoyl-[acp] => NAD + Dodecanoyl-ACP in the cytosol. Dodecanoyl-[acyl-carrier protein]:malonyl-CoA C-acyltransferase(decarboxylating, oxoacyl- and enoyl-reducing) (EC 1.3.1.9, 2.3.1.86), encoded by 1585_._17_._peg_._1081.
- Dodecanoyl-ACP + Malonyl-acyl-carrierprotein- => CO2 + 3-oxotetradecanoyl-acp + ACP in the cytosol. dodecanoyl-[acyl-carrier-protein]:malonyl-[acyl-carrier-protein] C-acyltransferase (decarboxylating) (EC 2.3.1.179, 2.3.1.180, 2.3.1.41), encoded by 1585_._17_._peg_._1071 and 1585_._17_._peg_._1075.
- CoA + H+ + hexadecanoyl-acp <=> Palmitoyl-CoA + ACP in the cytosol. [Acyl-carrier-protein] acetyltransferase, encoded by 1585_._17_._peg_._1073.
- H+ + Malonyl-CoA + ACP <=> CoA + Malonyl-acyl-carrierprotein- in the cytosol. Malonyl-CoA:[acyl-carrier-protein] S-malonyltransferase (EC 2.3.1.39, 2.3.1.85, 2.3.1.86), encoded by 1585_._17_._peg_._1073.
- Butyryl-ACP + Malonyl-acyl-carrierprotein- => CO2 + 3-Oxohexanoyl-[acp] + ACP in the cytosol. butyryl-[acyl-carrier protein]:malonyl-[acyl-carrier-protein] C-acyltransferase (decarboxylating) (EC 2.3.1.179, 2.3.1.180, 2.3.1.41), encoded by 1585_._17_._peg_._1071 and 1585_._17_._peg_._1075.
- Acetyl-CoA + ACP <=> CoA + Acetyl-ACP in the cytosol. acetyl-CoA:[acyl-carrier-protein] S-acetyltransferase (EC 2.3.1.179, 2.3.1.180, 2.3.1.38), encoded by 1585_._17_._peg_._1071 and 1585_._17_._peg_._1075.
- Malonyl-acyl-carrierprotein- + Acetyl-ACP => CO2 + Acetoacetyl-ACP + ACP in the cytosol. Acyl-[acyl-carrier-protein]:malonyl-[acyl-carrier-protein] C-acyltransferase (decarboxylating) (EC 2.3.1.179, 2.3.1.180, 2.3.1.41), encoded by 1585_._17_._peg_._1071 and 1585_._17_._peg_._1075.
- H+ + Hexanoyl-ACP + Malonyl-acyl-carrierprotein- => CO2 + 3-oxooctanoyl-acp + ACP in the cytosol. hexanoyl-[acyl-carrier protein]:malonyl-[acyl-carrier-protein] C-acyltransferase (decarboxylating) (EC 2.3.1.179, 2.3.1.180, 2.3.1.41), encoded by 1585_._17_._peg_._1071 and 1585_._17_._peg_._1075.
- Decanoyl-ACP + Malonyl-acyl-carrierprotein- => CO2 + 3-oxododecanoyl-acp + ACP in the cytosol. Decanoyl-[acyl-carrier protein]:malonyl-[acyl-carrier-protein] C-acyltransferase (decarboxylating) (EC 2.3.1.179, 2.3.1.180, 2.3.1.41), encoded by 1585_._17_._peg_._1071 and 1585_._17_._peg_._1075.
- Myristoyl-ACP + Malonyl-acyl-carrierprotein- => CO2 + 3-oxohexadecanoyl-acp + ACP in the cytosol. Tetradecanoyl-[acyl-carrier protein]:malonyl-[acyl-carrier-protein] C-acyltransferase (decarboxylating) (EC 2.3.1.179, 2.3.1.180, 2.3.1.41), encoded by 1585_._17_._peg_._1071 and 1585_._17_._peg_._1075.
- Octanoyl-ACP + Malonyl-acyl-carrierprotein- => CO2 + 3-oxodecanoyl-acp + ACP in the cytosol. Octanoyl-[acyl-carrier protein]:malonyl-[acyl-carrier-protein] C-acyltransferase (decarboxylating) (EC 2.3.1.179, 2.3.1.180, 2.3.1.41), encoded by 1585_._17_._peg_._1071 and 1585_._17_._peg_._1075.
- NADH + 2 H+ + (2E)-Decenoyl-[acp] => NAD + Decanoyl-ACP in the cytosol. Decanoyl-[acyl-carrier protein]:malonyl-CoA C-acyltransferase(decarboxylating, oxoacyl- and enoyl-reducing) (EC 1.3.1.9, 2.3.1.86), encoded by 1585_._17_._peg_._1081.
- NADH + 2 H+ + But-2-enoyl-[acyl-carrier protein] => NAD + Butyryl-ACP in the cytosol. Butyryl-[acyl-carrier protein]:malonyl-CoA C-acyltransferase(decarboxylating, oxoacyl- and enoyl-reducing) (EC 1.3.1.9, 2.3.1.86), encoded by 1585_._17_._peg_._1081.
- NADH + H+ + (2E)-Octadecenoyl-[acp] <=> NAD + Stearoyl-[acyl-carrier protein] in the cytosol. rxn07579 (EC 1.3.1.-, 1.3.1.9), encoded by 1585_._17_._peg_._1081.
- NADH + H+ + (2E)-Octenoyl-[acp] => NAD + Octanoyl-ACP in the cytosol. Octanoyl-[acyl-carrier protein]:malonyl-CoA C-acyltransferase(decarboxylating, oxoacyl- and enoyl-reducing) (EC 1.3.1.9, 2.3.1.86), encoded by 1585_._17_._peg_._1081.
- NADH + H+ + (2E)-Hexadecenoyl-[acp] => NAD + hexadecanoyl-acp in the cytosol. Hexadecanoyl-[acyl-carrier protein]:malonyl-CoA C-acyltransferase(decarboxylating, oxoacyl- and enoyl-reducing) (EC 1.3.1.9, 2.3.1.86), encoded by 1585_._17_._peg_._1081.
- NADH + 2 H+ + (2E)-Tetradecenoyl-[acp] => NAD + Myristoyl-ACP in the cytosol. Tetradecanoyl-[acyl-carrier protein]:malonyl-CoA C-acyltransferase(decarboxylating, oxoacyl- and enoyl-reducing) (EC 1.3.1.9, 2.3.1.86), encoded by 1585_._17_._peg_._1081.
- NADH + H+ + (2E)-Hexenoyl-[acp] => NAD + Hexanoyl-ACP in the cytosol. Hexanoyl-[acyl-carrier protein]:malonyl-CoA C-acyltransferase(decarboxylating, oxoacyl- and enoyl-reducing) (EC 1.3.1.9, 2.3.1.86), encoded by 1585_._17_._peg_._1081.

Subsystem: Fatty acid biosynthesis